AGORA2 Parabacteroides sp ASF519: Peptide metabolism
Organism: Parabacteroides sp ASF519
18 reactions and 5 genes.
Reactions are grouped by the subsystem they have in other AGORA2 strains.

reaction | equation | compartment | EC | gene rule | PMID
ALAASP1c: Hydrolysis of L-alanyl-L-aspartate | L-alanyl-L-aspartate + H2O ⇌ L-alanine + L-aspartate | cytoplasm | 3.4.11.23 | C825_RS05170 or C825_RS01270 or C825_RS22420 or C825_RS03800 or C825_RS07285 | -
ALAGLN1c: Hydrolysis of L-alanyl-L-glutamine | L-alanyl-L-glutamine + H2O ⇌ L-alanine + L-glutamine | cytoplasm | 3.4.11.23 | C825_RS01270 or C825_RS05170 or C825_RS22420 or C825_RS07285 or C825_RS03800 | -
ALAGLU1c: Hydrolysis of L-alanyl-L-glutamate | L-alanyl-L-glutamate + H2O ⇌ L-alanine + L-glutamate | cytoplasm | 3.4.11.23 | C825_RS05170 or C825_RS01270 or C825_RS22420 or C825_RS03800 or C825_RS07285 | -
ALAGLY1c: Hydrolysis of L-alanylglycine | L-alanylglycine + H2O ⇌ L-alanine + Glycine | cytoplasm | 3.4.11.23 | C825_RS01270 or C825_RS05170 or C825_RS22420 or C825_RS03800 or C825_RS07285 | -
ALAHIS1c: Hydrolysis of L-alanyl-L-histidine | L-alanyl-L-histidine + H2O ⇌ L-alanine + L-histidine | cytoplasm | 3.4.11.23 | C825_RS01270 or C825_RS05170 or C825_RS22420 or C825_RS07285 or C825_RS03800 | -
ALALEU1c: Hydrolysis of L-alanyl-L-leucine | L-alanyl-L-leucine + H2O ⇌ L-alanine + L-leucine | cytoplasm | 3.4.11.23 | C825_RS05170 or C825_RS01270 or C825_RS22420 or C825_RS03800 or C825_RS07285 | -
ALATHR1c: Hydrolysis of L-alanyl-L-threonine | L-alanyl-L-threonine + H2O ⇌ L-alanine + L-threonine | cytoplasm | 3.4.11.23 | C825_RS05170 or C825_RS01270 or C825_RS22420 or C825_RS03800 or C825_RS07285 | -
METALA1c: Hydrolysis of L-methionyl-L-alanine | H2O + L-methionyl-L-alanine ⇌ L-alanine + L-methionine | cytoplasm | 3.4.11.23 | C825_RS01270 or C825_RS05170 or C825_RS22420 or C825_RS03800 or C825_RS07285 | -
GLYMET1c: Hydrolysis of Glycyl-L-methionine | Glycyl-L-methionine + H2O ⇌ Glycine + L-methionine | cytoplasm | 3.4.11.23 | C825_RS01270 or C825_RS05170 or C825_RS22420 or C825_RS07285 or C825_RS03800 | -
GLYASN1c: Hydrolysis of Glycyl-L-asparagine | Glycyl-L-asparagine + H2O ⇌ L-asparagine + Glycine | cytoplasm | 3.4.11.23 | C825_RS05170 or C825_RS01270 or C825_RS22420 or C825_RS07285 or C825_RS03800 | -
GLYASP1c: Hydrolysis of Glycyl-L-aspartate | Glycyl-L-aspartate + H2O ⇌ L-aspartate + Glycine | cytoplasm | 3.4.11.23 | C825_RS05170 or C825_RS01270 or C825_RS22420 or C825_RS03800 or C825_RS07285 | -
GLYGLN1c: Hydrolysis of Glycyl-L-glutamine | Glycyl-L-glutamine + H2O ⇌ L-glutamine + Glycine | cytoplasm | 3.4.11.23 | C825_RS05170 or C825_RS01270 or C825_RS22420 or C825_RS07285 or C825_RS03800 | -
GLYGLU1c: Hydrolysis of Glycyl-L-glutamate | Glycyl-L-glutamate + H2O ⇌ L-glutamate + Glycine | cytoplasm | 3.4.11.23 | C825_RS01270 or C825_RS05170 or C825_RS22420 or C825_RS03800 or C825_RS07285 | -
GLYLEUHYDROc: Hydrolysis of Glycylleucine | Glycylleucine + H2O ⇌ Glycine + L-leucine | cytoplasm | 3.4.11.2 | C825_RS05170 or C825_RS01270 or C825_RS22420 or C825_RS07285 or C825_RS03800 | -
GLYPHEHYc: Hydrolysis of Glycylphenylalanine | Glycylphenylalanine + H2O ⇌ Glycine + L-phenylalanine | cytoplasm | 3.4.11.2 | C825_RS01270 or C825_RS05170 or C825_RS22420 or C825_RS03800 or C825_RS07285 | -
GLYPROPRO1c: Hydrolysis of Prolylglycine | Glycylproline + H2O ⇌ Glycine + L-proline | cytoplasm | 3.4.13.18 | C825_RS01270 or C825_RS05170 or C825_RS22420 or C825_RS03800 or C825_RS07285 | -
GLYTYR1c: Hydrolysis of Glycyl-L-tyrosine | Glycyl-L-tyrosine + H2O ⇌ Glycine + L-tyrosine | cytoplasm | 3.4.11.23 | C825_RS01270 or C825_RS05170 or C825_RS22420 or C825_RS03800 or C825_RS07285 | -
AMPTASEGC: Gly-Cys aminopeptidase | Gly-Cys + H2O → L-cysteine + Glycine | cytoplasm | - | C825_RS05170 or C825_RS01270 or C825_RS22420 or C825_RS03800 or C825_RS07285 | -